A KEGG organism pathway
Organism: Treponema sp. OMZ 803 (Prokaryotes > Bacteria > Spirochaetota > Treponema)
Derived from the reference map by orthology, which does not show that the pathway is active here.
Only part of this genome's gene assignments is listed here.

Reactions:
  L-Selenocysteine => L-Alanine + Hydrogen selenide. L-Selenocysteine + Reduced acceptor <=> Hydrogen selenide + L-Alanine + Acceptor (R03599, EC 4.4.1.16). Catalysed by cysteine desulfurase / selenocysteine lyase: sufS (ABH09_10170).
  Hydrogen selenide => Selenophosphoric acid. ATP + Hydrogen selenide + H2O <=> AMP + Selenophosphoric acid + Orthophosphate (R03595, EC 2.7.9.3). Catalysed by selenide, water dikinase: selD (ABH09_00285), selD (ABH09_09840).
  L-Seryl-tRNA(Sec) + Selenophosphoric acid => L-Selenocysteinyl-tRNA(Sec). L-Seryl-tRNA(Sec) + Selenophosphoric acid <=> L-Selenocysteinyl-tRNA(Sec) + Orthophosphate (R08219, EC 2.9.1.1). Catalysed by L-seryl-tRNA(Ser) seleniumtransferase: selA (ABH09_04860).
  L-Selenocystathionine => Selenohomocysteine. L-Selenocystathionine + H2O <=> Selenohomocysteine + Ammonia + Pyruvate (R04941, EC 4.4.1.13). Catalysed by cysteine-S-conjugate beta-lyase: ABH09_12755.
  L-Selenomethionine => Selenomethionyl-tRNA(Met). ATP + L-Selenomethionine + tRNA(Met) <=> AMP + Diphosphate + Selenomethionyl-tRNA(Met) (R04773, EC 6.1.1.10). Catalysed by methionyl-tRNA synthetase: metG (ABH09_05125).
  Selenate => Selenite. Selenite + H2O + Ferricytochrome c <=> Selenate + Ferrocytochrome c (R07229, EC 1.97.1.9). Catalysed by putative selenate reductase: ygfK (ABH09_05200).
  Selenite => Hydrogen selenide. Hydrogen selenide + 3 NADP+ + 3 H2O <=> Selenite + 3 NADPH + 5 H+ (R03596, EC 1.8.1.9). Catalysed by thioredoxin reductase (NADPH): trxB (ABH09_05390), trxB (ABH09_12145).
  Methylselenic acid => Methaneselenol. 2 NADPH + 2 H+ + Methylselenic acid <=> 2 NADP+ + 2 H2O + Methaneselenol (R09372, EC 1.8.1.9). Catalysed by thioredoxin reductase (NADPH): trxB.

Name of this pathway: Selenocompound metabolism - Treponema sp. OMZ 803
KEGG pathway trp00450
Class: Metabolism > Metabolism of other amino acids
